# Metabolic pathways - Flavobacterium psychrophilum V3-5 (part 1 of 5)
KEGG pathway fpv01100
Organism: Flavobacterium psychrophilum V3-5 (Prokaryotes > Bacteria > Bacteroidota > Flavobacterium)
The steps and any description are KEGG's general ones. This genome's genes are matched to them by orthology.
Class: Pathway map

Fatty acid biosynthesis, elongation (module M00083, complete in this genome):
1. Acetyl-[acyl-carrier protein] + Malonyl-[acyl-carrier protein] <=> Acetoacetyl-[acp]. Acetyl-[acyl-carrier protein] + Malonyl-[acyl-carrier protein] <=> Acetoacetyl-[acp] + CO2 + Acyl-carrier protein (R04355, EC 2.3.1.179, 2.3.1.41). Catalysed by 3-oxoacyl-[acyl-carrier-protein] synthase I: IA03_11225, IA03_11300; 3-oxoacyl-[acyl-carrier-protein] synthase II: IA03_00910, IA03_11205.
2. Acetoacetyl-[acp] <=> (3R)-3-Hydroxybutanoyl-[acyl-carrier protein]. (3R)-3-Hydroxybutanoyl-[acyl-carrier protein] + NADP+ <=> Acetoacetyl-[acp] + NADPH + H+ (R04533, EC 1.1.1.100). Catalysed by 3-oxoacyl-[acyl-carrier protein] reductase: IA03_04530, IA03_11305.
3. (3R)-3-Hydroxybutanoyl-[acyl-carrier protein] <=> But-2-enoyl-[acyl-carrier protein]. (3R)-3-Hydroxybutanoyl-[acyl-carrier protein] <=> But-2-enoyl-[acyl-carrier protein] + H2O (R04428, EC 4.2.1.59). Catalysed by 3-hydroxyacyl-[acyl-carrier-protein] dehydratase: IA03_11175; UDP-3-O-[3-hydroxymyristoyl] N-acetylglucosamine deacetylase / 3-hydroxyacyl-[acyl-carrier-protein] dehydratase: IA03_04590.
4. But-2-enoyl-[acyl-carrier protein] <=> Butyryl-[acp]. Butyryl-[acp] + NAD+ <=> But-2-enoyl-[acyl-carrier protein] + NADH + H+ (R04429, EC 1.3.1.9). Catalysed by enoyl-[acyl-carrier protein] reductase / trans-2-enoyl-CoA reductase (NAD+): IA03_08980; enoyl-[acyl-carrier protein] reductase II: IA03_08550.
5. Butyryl-[acp] + Malonyl-[acyl-carrier protein] <=> 3-Oxohexanoyl-[acp]. Butyryl-[acp] + Malonyl-[acyl-carrier protein] <=> 3-Oxohexanoyl-[acp] + CO2 + Acyl-carrier protein (R04952, EC 2.3.1.179, 2.3.1.41). Catalysed by 3-oxoacyl-[acyl-carrier-protein] synthase I: IA03_11225, IA03_11300; 3-oxoacyl-[acyl-carrier-protein] synthase II: IA03_00910, IA03_11205.
6. 3-Oxohexanoyl-[acp] <=> (3R)-3-Hydroxyhexanoyl-[acyl-carrier protein]. (3R)-3-Hydroxyhexanoyl-[acyl-carrier protein] + NADP+ <=> 3-Oxohexanoyl-[acp] + NADPH + H+ (R04953, EC 1.1.1.100). Catalysed by 3-oxoacyl-[acyl-carrier protein] reductase: IA03_04530, IA03_11305.
7. (3R)-3-Hydroxyhexanoyl-[acyl-carrier protein] <=> trans-Hex-2-enoyl-[acp]. (3R)-3-Hydroxyhexanoyl-[acyl-carrier protein] <=> trans-Hex-2-enoyl-[acp] + H2O (R04954, EC 4.2.1.59). Catalysed by 3-hydroxyacyl-[acyl-carrier-protein] dehydratase: IA03_11175; UDP-3-O-[3-hydroxymyristoyl] N-acetylglucosamine deacetylase / 3-hydroxyacyl-[acyl-carrier-protein] dehydratase: IA03_04590.
8. trans-Hex-2-enoyl-[acp] <=> Hexanoyl-[acp]. Hexanoyl-[acp] + NAD+ <=> trans-Hex-2-enoyl-[acp] + NADH + H+ (R04955, EC 1.3.1.9). Catalysed by enoyl-[acyl-carrier protein] reductase / trans-2-enoyl-CoA reductase (NAD+): IA03_08980; enoyl-[acyl-carrier protein] reductase II: IA03_08550.
9. Hexanoyl-[acp] + Malonyl-[acyl-carrier protein] <=> 3-Oxooctanoyl-[acp]. Hexanoyl-[acp] + Malonyl-[acyl-carrier protein] <=> 3-Oxooctanoyl-[acp] + CO2 + Acyl-carrier protein (R04957, EC 2.3.1.179, 2.3.1.41). Catalysed by 3-oxoacyl-[acyl-carrier-protein] synthase I: IA03_11225, IA03_11300; 3-oxoacyl-[acyl-carrier-protein] synthase II: IA03_00910, IA03_11205.
10. 3-Oxooctanoyl-[acp] <=> (3R)-3-Hydroxyoctanoyl-[acyl-carrier protein]. (3R)-3-Hydroxyoctanoyl-[acyl-carrier protein] + NADP+ <=> 3-Oxooctanoyl-[acp] + NADPH + H+ (R04536, EC 1.1.1.100). Catalysed by 3-oxoacyl-[acyl-carrier protein] reductase: IA03_04530, IA03_11305.
11. (3R)-3-Hydroxyoctanoyl-[acyl-carrier protein] <=> trans-Oct-2-enoyl-[acp]. (3R)-3-Hydroxyoctanoyl-[acyl-carrier protein] <=> trans-Oct-2-enoyl-[acp] + H2O (R04537, EC 4.2.1.59). Catalysed by 3-hydroxyacyl-[acyl-carrier-protein] dehydratase: IA03_11175; UDP-3-O-[3-hydroxymyristoyl] N-acetylglucosamine deacetylase / 3-hydroxyacyl-[acyl-carrier-protein] dehydratase: IA03_04590.
12. trans-Oct-2-enoyl-[acp] <=> Octanoyl-[acp]. Octanoyl-[acp] + NAD+ <=> trans-Oct-2-enoyl-[acp] + NADH + H+ (R04958, EC 1.3.1.9). Catalysed by enoyl-[acyl-carrier protein] reductase / trans-2-enoyl-CoA reductase (NAD+): IA03_08980; enoyl-[acyl-carrier protein] reductase II: IA03_08550.
13. Octanoyl-[acp] + Malonyl-[acyl-carrier protein] <=> 3-Oxodecanoyl-[acp]. Octanoyl-[acp] + Malonyl-[acyl-carrier protein] <=> 3-Oxodecanoyl-[acp] + CO2 + Acyl-carrier protein (R04960, EC 2.3.1.179, 2.3.1.41). Catalysed by 3-oxoacyl-[acyl-carrier-protein] synthase I: IA03_11225, IA03_11300; 3-oxoacyl-[acyl-carrier-protein] synthase II: IA03_00910, IA03_11205.
14. 3-Oxodecanoyl-[acp] <=> (3R)-3-Hydroxydecanoyl-[acyl-carrier protein]. (3R)-3-Hydroxydecanoyl-[acyl-carrier protein] + NADP+ <=> 3-Oxodecanoyl-[acp] + NADPH (R04534, EC 1.1.1.100). Catalysed by 3-oxoacyl-[acyl-carrier protein] reductase: IA03_04530, IA03_11305.
15. (3R)-3-Hydroxydecanoyl-[acyl-carrier protein] <=> trans-Dec-2-enoyl-[acp]. (3R)-3-Hydroxydecanoyl-[acyl-carrier protein] <=> trans-Dec-2-enoyl-[acp] + H2O (R04535, EC 4.2.1.59). Catalysed by 3-hydroxyacyl-[acyl-carrier-protein] dehydratase: IA03_11175; UDP-3-O-[3-hydroxymyristoyl] N-acetylglucosamine deacetylase / 3-hydroxyacyl-[acyl-carrier-protein] dehydratase: IA03_04590.
16. trans-Dec-2-enoyl-[acp] <=> Decanoyl-[acp]. Decanoyl-[acp] + NAD+ <=> trans-Dec-2-enoyl-[acp] + NADH + H+ (R04961, EC 1.3.1.9). Catalysed by enoyl-[acyl-carrier protein] reductase / trans-2-enoyl-CoA reductase (NAD+): IA03_08980; enoyl-[acyl-carrier protein] reductase II: IA03_08550.
17. Decanoyl-[acp] + Malonyl-[acyl-carrier protein] <=> 3-Oxododecanoyl-[acp]. Decanoyl-[acp] + Malonyl-[acyl-carrier protein] <=> 3-Oxododecanoyl-[acp] + CO2 + Acyl-carrier protein (R04963, EC 2.3.1.179, 2.3.1.41). Catalysed by 3-oxoacyl-[acyl-carrier-protein] synthase I: IA03_11225, IA03_11300; 3-oxoacyl-[acyl-carrier-protein] synthase II: IA03_00910, IA03_11205.
18. 3-Oxododecanoyl-[acp] <=> (3R)-3-Hydroxydodecanoyl-[acyl-carrier protein]. (3R)-3-Hydroxydodecanoyl-[acyl-carrier protein] + NADP+ <=> 3-Oxododecanoyl-[acp] + NADPH + H+ (R04964, EC 1.1.1.100). Catalysed by 3-oxoacyl-[acyl-carrier protein] reductase: IA03_04530, IA03_11305.
19. (3R)-3-Hydroxydodecanoyl-[acyl-carrier protein] <=> trans-Dodec-2-enoyl-[acp]. (3R)-3-Hydroxydodecanoyl-[acyl-carrier protein] <=> trans-Dodec-2-enoyl-[acp] + H2O (R04965, EC 4.2.1.59). Catalysed by 3-hydroxyacyl-[acyl-carrier-protein] dehydratase: IA03_11175; UDP-3-O-[3-hydroxymyristoyl] N-acetylglucosamine deacetylase / 3-hydroxyacyl-[acyl-carrier-protein] dehydratase: IA03_04590.
20. trans-Dodec-2-enoyl-[acp] <=> Dodecanoyl-[acyl-carrier protein]. Dodecanoyl-[acyl-carrier protein] + NAD+ <=> trans-Dodec-2-enoyl-[acp] + NADH + H+ (R04724, EC 1.3.1.9). Catalysed by enoyl-[acyl-carrier protein] reductase / trans-2-enoyl-CoA reductase (NAD+): IA03_08980; enoyl-[acyl-carrier protein] reductase II: IA03_08550.
21. Dodecanoyl-[acyl-carrier protein] + Malonyl-[acyl-carrier protein] <=> 3-Oxotetradecanoyl-[acp]. Dodecanoyl-[acyl-carrier protein] + Malonyl-[acyl-carrier protein] <=> 3-Oxotetradecanoyl-[acp] + CO2 + Acyl-carrier protein (R04726, EC 2.3.1.179, 2.3.1.41). Catalysed by 3-oxoacyl-[acyl-carrier-protein] synthase I: IA03_11225, IA03_11300; 3-oxoacyl-[acyl-carrier-protein] synthase II: IA03_00910, IA03_11205.
22. 3-Oxotetradecanoyl-[acp] <=> (3R)-3-Hydroxytetradecanoyl-[acyl-carrier protein]. (3R)-3-Hydroxytetradecanoyl-[acyl-carrier protein] + NADP+ <=> 3-Oxotetradecanoyl-[acp] + NADPH + H+ (R04566, EC 1.1.1.100). Catalysed by 3-oxoacyl-[acyl-carrier protein] reductase: IA03_04530, IA03_11305.
23. (3R)-3-Hydroxytetradecanoyl-[acyl-carrier protein] <=> trans-Tetradec-2-enoyl-[acp]. (3R)-3-Hydroxytetradecanoyl-[acyl-carrier protein] <=> trans-Tetradec-2-enoyl-[acp] + H2O (R04568, EC 4.2.1.59). Catalysed by 3-hydroxyacyl-[acyl-carrier-protein] dehydratase: IA03_11175; UDP-3-O-[3-hydroxymyristoyl] N-acetylglucosamine deacetylase / 3-hydroxyacyl-[acyl-carrier-protein] dehydratase: IA03_04590.
24. trans-Tetradec-2-enoyl-[acp] <=> Tetradecanoyl-[acp]. Tetradecanoyl-[acp] + NAD+ <=> trans-Tetradec-2-enoyl-[acp] + NADH + H+ (R04966, EC 1.3.1.9). Catalysed by enoyl-[acyl-carrier protein] reductase / trans-2-enoyl-CoA reductase (NAD+): IA03_08980; enoyl-[acyl-carrier protein] reductase II: IA03_08550.
25. Tetradecanoyl-[acp] + Malonyl-[acyl-carrier protein] <=> 3-Oxohexadecanoyl-[acp]. Tetradecanoyl-[acp] + Malonyl-[acyl-carrier protein] <=> 3-Oxohexadecanoyl-[acp] + CO2 + Acyl-carrier protein (R04968, EC 2.3.1.179, 2.3.1.41). Catalysed by 3-oxoacyl-[acyl-carrier-protein] synthase I: IA03_11225, IA03_11300; 3-oxoacyl-[acyl-carrier-protein] synthase II: IA03_00910, IA03_11205.
26. 3-Oxohexadecanoyl-[acp] <=> (3R)-3-Hydroxypalmitoyl-[acyl-carrier protein]. (3R)-3-Hydroxypalmitoyl-[acyl-carrier protein] + NADP+ <=> 3-Oxohexadecanoyl-[acp] + NADPH + H+ (R04543, EC 1.1.1.100). Catalysed by 3-oxoacyl-[acyl-carrier protein] reductase: IA03_04530, IA03_11305.
27. (3R)-3-Hydroxypalmitoyl-[acyl-carrier protein] <=> trans-Hexadec-2-enoyl-[acp]. (3R)-3-Hydroxypalmitoyl-[acyl-carrier protein] <=> trans-Hexadec-2-enoyl-[acp] + H2O (R04544, EC 4.2.1.59). Catalysed by 3-hydroxyacyl-[acyl-carrier-protein] dehydratase: IA03_11175; UDP-3-O-[3-hydroxymyristoyl] N-acetylglucosamine deacetylase / 3-hydroxyacyl-[acyl-carrier-protein] dehydratase: IA03_04590.
28. trans-Hexadec-2-enoyl-[acp] <=> Hexadecanoyl-[acp]. Hexadecanoyl-[acp] + NAD+ <=> trans-Hexadec-2-enoyl-[acp] + NADH + H+ (R04969, EC 1.3.1.9). Catalysed by enoyl-[acyl-carrier protein] reductase / trans-2-enoyl-CoA reductase (NAD+): IA03_08980; enoyl-[acyl-carrier protein] reductase II: IA03_08550.

Citrate cycle (TCA cycle, Krebs cycle) (module M00009, complete in this genome):
1. Acetyl-CoA + Oxaloacetate <=> Citrate. Citrate + CoA <=> Acetyl-CoA + H2O + Oxaloacetate (R00351, EC 2.3.3.1). Catalysed by citrate synthase: gltA (IA03_06275).
2. Citrate <=> Isocitrate. Citrate <=> cis-Aconitate + H2O (R01325, EC 4.2.1.3). Catalysed by aconitate hydratase A / 2-methylisocitrate dehydratase: IA03_05540. Then: Isocitrate <=> cis-Aconitate + H2O (R01900, EC 4.2.1.3). Catalysed by aconitate hydratase A / 2-methylisocitrate dehydratase: IA03_05540. Alternatively: Citrate <=> Isocitrate (R01324, EC 4.2.1.3). Catalysed by aconitate hydratase A / 2-methylisocitrate dehydratase: IA03_05540.
3. Isocitrate <=> 2-Oxoglutarate. Isocitrate + NADP+ <=> Oxalosuccinate + NADPH + H+ (R01899, EC 1.1.1.42). Catalysed by isocitrate dehydrogenase: IA03_09130. Then: Oxalosuccinate <=> 2-Oxoglutarate + CO2 (R00268, EC 1.1.1.42). Catalysed by isocitrate dehydrogenase: IA03_09130. Alternatively: Isocitrate + NADP+ <=> 2-Oxoglutarate + CO2 + NADPH + H+ (R00267, EC 1.1.1.42). Catalysed by isocitrate dehydrogenase: IA03_09130.
4. 2-Oxoglutarate + Enzyme N6-(lipoyl)lysine => [Dihydrolipoyllysine-residue succinyltransferase] S-succinyldihydrolipoyllysine. 2-Oxoglutarate + Thiamin diphosphate <=> 3-Carboxy-1-hydroxypropyl-ThPP + CO2 (R00621, EC 1.2.4.2). Catalysed by 2-oxoglutarate dehydrogenase E1 component: IA03_11945. Then: 3-Carboxy-1-hydroxypropyl-ThPP + Enzyme N6-(lipoyl)lysine <=> [Dihydrolipoyllysine-residue succinyltransferase] S-succinyldihydrolipoyllysine + Thiamin diphosphate (R03316, EC 1.2.4.2). Catalysed by 2-oxoglutarate dehydrogenase E1 component: IA03_11945. Alternatively: 2-Oxoglutarate + Enzyme N6-(lipoyl)lysine <=> [Dihydrolipoyllysine-residue succinyltransferase] S-succinyldihydrolipoyllysine + CO2 (R01700, EC 1.2.4.2). Catalysed by 2-oxoglutarate dehydrogenase E1 component: IA03_11945.
5. [Dihydrolipoyllysine-residue succinyltransferase] S-succinyldihydrolipoyllysine => Succinyl-CoA + Enzyme N6-(dihydrolipoyl)lysine. Succinyl-CoA + Enzyme N6-(dihydrolipoyl)lysine <=> CoA + [Dihydrolipoyllysine-residue succinyltransferase] S-succinyldihydrolipoyllysine (R02570, EC 2.3.1.61). Catalysed by 2-oxoglutarate dehydrogenase E2 component (dihydrolipoamide succinyltransferase): IA03_02965, IA03_11950.
6. Enzyme N6-(dihydrolipoyl)lysine <=> Enzyme N6-(lipoyl)lysine. Enzyme N6-(dihydrolipoyl)lysine + NAD+ <=> Enzyme N6-(lipoyl)lysine + NADH + H+ (R07618, EC 1.8.1.4). Catalysed by dihydrolipoyl dehydrogenase: IA03_03535, IA03_08415.
7. Succinyl-CoA <=> Succinate. ATP + Succinate + CoA <=> ADP + Orthophosphate + Succinyl-CoA (R00405, EC 6.2.1.5). Catalysed by succinyl-CoA synthetase alpha subunit: IA03_04565; succinyl-CoA synthetase beta subunit: sucC (IA03_04250).
8. Succinate <=> Fumarate. Quinone + Succinate <=> Hydroquinone + Fumarate (R02164, EC 1.3.5.1). Catalysed by succinate dehydrogenase flavoprotein subunit: sdhA (IA03_00410); succinate dehydrogenase iron-sulfur subunit: IA03_00420; succinate dehydrogenase cytochrome b subunit: IA03_00405.
9. Fumarate <=> (S)-Malate. (S)-Malate <=> Fumarate + H2O (R01082, EC 4.2.1.2). Catalysed by fumarate hydratase, class II: fumC (IA03_07750).
10. (S)-Malate <=> Oxaloacetate. (S)-Malate + NAD+ <=> Oxaloacetate + NADH + H+ (R00342, EC 1.1.1.37). Catalysed by malate dehydrogenase: IA03_02640. Alternatively: (S)-Malate + Quinone <=> Oxaloacetate + Hydroquinone (R00361, EC 1.1.5.4). Catalysed by malate dehydrogenase (quinone): IA03_08500.

De novo purine biosynthesis, PRPP + glutamine => IMP (module M00048, complete in this genome):
1. 5-Phospho-alpha-D-ribose 1-diphosphate + L-Glutamine <=> 5-Phosphoribosylamine. 5-Phosphoribosylamine + Diphosphate + L-Glutamate <=> L-Glutamine + 5-Phospho-alpha-D-ribose 1-diphosphate + H2O (R01072, EC 2.4.2.14). Catalysed by amidophosphoribosyltransferase: IA03_00880.
2. 5-Phosphoribosylamine <=> 5'-Phosphoribosylglycinamide. ATP + 5-Phosphoribosylamine + Glycine <=> ADP + Orthophosphate + 5'-Phosphoribosylglycinamide (R04144, EC 6.3.4.13). Catalysed by phosphoribosylamine---glycine ligase: IA03_12275.
3. 5'-Phosphoribosylglycinamide <=> 5'-Phosphoribosyl-N-formylglycinamide. 10-Formyltetrahydrofolate + 5'-Phosphoribosylglycinamide <=> Tetrahydrofolate + 5'-Phosphoribosyl-N-formylglycinamide (R04325, EC 2.1.2.2). Catalysed by phosphoribosylglycinamide formyltransferase 1: IA03_00895. Alternatively: Formate + ATP + 5'-Phosphoribosylglycinamide <=> ADP + Orthophosphate + 5'-Phosphoribosyl-N-formylglycinamide (R06974, EC 6.3.1.21). Catalysed by phosphoribosylglycinamide formyltransferase 2: purT (IA03_02015).
4. 5'-Phosphoribosyl-N-formylglycinamide <=> 2-(Formamido)-N1-(5'-phosphoribosyl)acetamidine. ATP + 5'-Phosphoribosyl-N-formylglycinamide + L-Glutamine + H2O <=> ADP + Orthophosphate + 2-(Formamido)-N1-(5'-phosphoribosyl)acetamidine + L-Glutamate (R04463, EC 6.3.5.3). Catalysed by phosphoribosylformylglycinamidine synthase: IA03_03480.
5. 2-(Formamido)-N1-(5'-phosphoribosyl)acetamidine <=> Aminoimidazole ribotide. ATP + 2-(Formamido)-N1-(5'-phosphoribosyl)acetamidine <=> ADP + Orthophosphate + Aminoimidazole ribotide (R04208, EC 6.3.3.1). Catalysed by phosphoribosylformylglycinamidine cyclo-ligase: IA03_03425.
6. Aminoimidazole ribotide <=> 5-Carboxyamino-1-(5-phospho-D-ribosyl)imidazole. ATP + Aminoimidazole ribotide + HCO3- <=> ADP + Orthophosphate + 5-Carboxyamino-1-(5-phospho-D-ribosyl)imidazole (R07404, EC 6.3.4.18). Catalysed by 5-(carboxyamino)imidazole ribonucleotide synthase: IA03_06555.
7. 5-Carboxyamino-1-(5-phospho-D-ribosyl)imidazole <=> 1-(5-Phospho-D-ribosyl)-5-amino-4-imidazolecarboxylate (R07405, EC 5.4.99.18). Catalysed by 5-(carboxyamino)imidazole ribonucleotide mutase: IA03_06560.
8. 1-(5-Phospho-D-ribosyl)-5-amino-4-imidazolecarboxylate <=> 1-(5'-Phosphoribosyl)-5-amino-4-(N-succinocarboxamide)-imidazole. ATP + 1-(5-Phospho-D-ribosyl)-5-amino-4-imidazolecarboxylate + L-Aspartate <=> ADP + Orthophosphate + 1-(5'-Phosphoribosyl)-5-amino-4-(N-succinocarboxamide)-imidazole (R04591, EC 6.3.2.6). Catalysed by phosphoribosylaminoimidazole-succinocarboxamide synthase: IA03_05110.
9. 1-(5'-Phosphoribosyl)-5-amino-4-(N-succinocarboxamide)-imidazole <=> 1-(5'-Phosphoribosyl)-5-amino-4-imidazolecarboxamide. 1-(5'-Phosphoribosyl)-5-amino-4-(N-succinocarboxamide)-imidazole <=> Fumarate + 1-(5'-Phosphoribosyl)-5-amino-4-imidazolecarboxamide (R04559, EC 4.3.2.2). Catalysed by adenylosuccinate lyase: IA03_08760.
10. 1-(5'-Phosphoribosyl)-5-amino-4-imidazolecarboxamide <=> 1-(5'-Phosphoribosyl)-5-formamido-4-imidazolecarboxamide. 10-Formyltetrahydrofolate + 1-(5'-Phosphoribosyl)-5-amino-4-imidazolecarboxamide <=> Tetrahydrofolate + 1-(5'-Phosphoribosyl)-5-formamido-4-imidazolecarboxamide (R04560, EC 2.1.2.3). Catalysed by phosphoribosylaminoimidazolecarboxamide formyltransferase / IMP cyclohydrolase: IA03_11985.
11. 1-(5'-Phosphoribosyl)-5-formamido-4-imidazolecarboxamide <=> IMP. IMP + H2O <=> 1-(5'-Phosphoribosyl)-5-formamido-4-imidazolecarboxamide (R01127, EC 3.5.4.10). Catalysed by phosphoribosylaminoimidazolecarboxamide formyltransferase / IMP cyclohydrolase: IA03_11985.

Valine/isoleucine biosynthesis, pyruvate => valine / 2-oxobutanoate => isoleucine (module M00019, complete in this genome):
1. Pyruvate <=> (S)-2-Acetolactate. (S)-2-Acetolactate + CO2 <=> 2 Pyruvate (R00226, EC 2.2.1.6). Catalysed by acetolactate synthase I/II/III large subunit: IA03_02210; acetolactate synthase I/III small subunit: IA03_02205.
2. (S)-2-Acetolactate <=> 3-Hydroxy-3-methyl-2-oxobutanoic acid (R05071, EC 1.1.1.86). Catalysed by ketol-acid reductoisomerase: IA03_02200.
3. 3-Hydroxy-3-methyl-2-oxobutanoic acid => (R)-2,3-Dihydroxy-3-methylbutanoate. (R)-2,3-Dihydroxy-3-methylbutanoate + NADP+ <=> 3-Hydroxy-3-methyl-2-oxobutanoic acid + NADPH + H+ (R04440, EC 1.1.1.86). Catalysed by ketol-acid reductoisomerase: IA03_02200.
- Alternative to steps 2-3: (S)-2-Acetolactate => (R)-2,3-Dihydroxy-3-methylbutanoate. (R)-2,3-Dihydroxy-3-methylbutanoate + NADP+ <=> (S)-2-Acetolactate + NADPH + H+ (R04439, EC 1.1.1.86). Catalysed by ketol-acid reductoisomerase: IA03_02200.
4. (R)-2,3-Dihydroxy-3-methylbutanoate <=> 3-Methyl-2-oxobutanoic acid. (R)-2,3-Dihydroxy-3-methylbutanoate <=> 3-Methyl-2-oxobutanoic acid + H2O (R04441, EC 4.2.1.9). Catalysed by dihydroxy-acid dehydratase: IA03_02215.
5. 3-Methyl-2-oxobutanoic acid <=> L-Valine. L-Valine + 2-Oxoglutarate <=> 3-Methyl-2-oxobutanoic acid + L-Glutamate (R01214, EC 2.6.1.42). Catalysed by branched-chain amino acid aminotransferase: IA03_02220, IA03_08445, IA03_09855.
6. New starting compound: 2-Oxobutanoate <=> (S)-2-Aceto-2-hydroxybutanoate. Pyruvate + 2-Oxobutanoate <=> (S)-2-Aceto-2-hydroxybutanoate + CO2 (R08648, EC 2.2.1.6). Catalysed by acetolactate synthase I/II/III large subunit: IA03_02210; acetolactate synthase I/III small subunit: IA03_02205.
7. (S)-2-Aceto-2-hydroxybutanoate <=> (R)-3-Hydroxy-3-methyl-2-oxopentanoate (R05069, EC 1.1.1.86). Catalysed by ketol-acid reductoisomerase: IA03_02200.
8. (R)-3-Hydroxy-3-methyl-2-oxopentanoate => (R)-2,3-Dihydroxy-3-methylpentanoate. (R)-2,3-Dihydroxy-3-methylpentanoate + NADP+ <=> (R)-3-Hydroxy-3-methyl-2-oxopentanoate + NADPH + H+ (R05068, EC 1.1.1.86). Catalysed by ketol-acid reductoisomerase: IA03_02200.
9. (R)-2,3-Dihydroxy-3-methylpentanoate <=> (S)-3-Methyl-2-oxopentanoic acid. (R)-2,3-Dihydroxy-3-methylpentanoate <=> (S)-3-Methyl-2-oxopentanoic acid + H2O (R05070, EC 4.2.1.9). Catalysed by dihydroxy-acid dehydratase: IA03_02215.
10. (S)-3-Methyl-2-oxopentanoic acid <=> L-Isoleucine. L-Isoleucine + 2-Oxoglutarate <=> (S)-3-Methyl-2-oxopentanoic acid + L-Glutamate (R02199, EC 2.6.1.42). Catalysed by branched-chain amino acid aminotransferase: IA03_02220, IA03_08445, IA03_09855.

Heme biosynthesis, plants and bacteria, glutamate => heme (module M00121, complete in this genome):
1. L-Glutamate <=> L-Glutamyl-tRNA(Glu). tRNA(Glu) + L-Glutamate + ATP <=> L-Glutamyl-tRNA(Glu) + Diphosphate + AMP (R05578, EC 6.1.1.17). Catalysed by glutamyl-tRNA synthetase: IA03_12415.
2. L-Glutamyl-tRNA(Glu) <=> (S)-4-Amino-5-oxopentanoate. L-Glutamyl-tRNA(Glu) + NADPH + H+ <=> (S)-4-Amino-5-oxopentanoate + tRNA(Glu) + NADP+ (R04109, EC 1.2.1.70). Catalysed by glutamyl-tRNA reductase: IA03_00155.
3. (S)-4-Amino-5-oxopentanoate <=> 5-Aminolevulinate. 5-Aminolevulinate <=> (S)-4-Amino-5-oxopentanoate (R02272, EC 5.4.3.8). Catalysed by glutamate-1-semialdehyde 2,1-aminomutase: IA03_05750.
4. 5-Aminolevulinate <=> Porphobilinogen. 2 5-Aminolevulinate <=> Porphobilinogen + 2 H2O (R00036, EC 4.2.1.24). Catalysed by porphobilinogen synthase: IA03_00110.
5. Porphobilinogen <=> Hydroxymethylbilane. 4 Porphobilinogen + H2O <=> Hydroxymethylbilane + 4 Ammonia (R00084, EC 2.5.1.61). Catalysed by hydroxymethylbilane synthase: IA03_00150.
6. Hydroxymethylbilane <=> Uroporphyrinogen III. Hydroxymethylbilane <=> Uroporphyrinogen III + H2O (R03165, EC 4.2.1.75). Catalysed by uroporphyrinogen-III synthase: IA03_00145, IA03_00810.
7. Uroporphyrinogen III <=> Coproporphyrinogen III. Uroporphyrinogen III <=> Coproporphyrinogen III + 4 CO2 (R03197, EC 4.1.1.37). Catalysed by uroporphyrinogen decarboxylase: hemE (IA03_00140).
8. Coproporphyrinogen III <=> Protoporphyrinogen IX. Coproporphyrinogen III + Oxygen <=> Protoporphyrinogen IX + 2 CO2 + 2 H2O (R03220, EC 1.3.3.3). Catalysed by coproporphyrinogen III oxidase: IA03_00120. Alternatively: Coproporphyrinogen III + 2 S-Adenosyl-L-methionine <=> Protoporphyrinogen IX + 2 CO2 + 2 L-Methionine + 2 5'-Deoxyadenosine (R06895, EC 1.3.98.3). Catalysed by oxygen-independent coproporphyrinogen III oxidase: IA03_05535.
9. Protoporphyrinogen IX <=> Protoporphyrin. Protoporphyrinogen IX + 3 Acceptor <=> Protoporphyrin + 3 Reduced acceptor (R12605, EC 1.3.99.-). Catalysed by protoporphyrinogen IX oxidase: IA03_00170.
10. Protoporphyrin <=> Heme. Protoporphyrin + Fe2+ <=> Heme + 2 H+ (R00310, EC 4.98.1.1). Catalysed by protoporphyrin/coproporphyrin ferrochelatase: IA03_00165.

Histidine biosynthesis, PRPP => histidine (module M00026, complete in this genome):
1. 5-Phospho-alpha-D-ribose 1-diphosphate <=> 1-(5-Phospho-D-ribosyl)-ATP. 1-(5-Phospho-D-ribosyl)-ATP + Diphosphate <=> ATP + 5-Phospho-alpha-D-ribose 1-diphosphate (R01071, EC 2.4.2.17). Catalysed by ATP phosphoribosyltransferase: IA03_04510.
2. 1-(5-Phospho-D-ribosyl)-ATP <=> Phosphoribosyl-AMP. 1-(5-Phospho-D-ribosyl)-ATP + H2O <=> Phosphoribosyl-AMP + Diphosphate (R04035, EC 3.6.1.31). Catalysed by phosphoribosyl-AMP cyclohydrolase / phosphoribosyl-ATP pyrophosphohydrolase: IA03_04475.
3. Phosphoribosyl-AMP <=> 5-(5-Phospho-D-ribosylaminoformimino)-1-(5-phosphoribosyl)-imidazole-4-carboxamide. Phosphoribosyl-AMP + H2O <=> 5-(5-Phospho-D-ribosylaminoformimino)-1-(5-phosphoribosyl)-imidazole-4-carboxamide (R04037, EC 3.5.4.19). Catalysed by phosphoribosyl-AMP cyclohydrolase / phosphoribosyl-ATP pyrophosphohydrolase: IA03_04475.
4. 5-(5-Phospho-D-ribosylaminoformimino)-1-(5-phosphoribosyl)-imidazole-4-carboxamide <=> N-(5'-Phospho-D-1'-ribulosylformimino)-5-amino-1-(5''-phospho-D-ribosyl)-4-imidazolecarboxamide (R04640, EC 5.3.1.16). Catalysed by phosphoribosylformimino-5-aminoimidazole carboxamide ribotide isomerase: IA03_04485.
5. N-(5'-Phospho-D-1'-ribulosylformimino)-5-amino-1-(5''-phospho-D-ribosyl)-4-imidazolecarboxamide <=> D-erythro-1-(Imidazol-4-yl)glycerol 3-phosphate. N-(5'-Phospho-D-1'-ribulosylformimino)-5-amino-1-(5''-phospho-D-ribosyl)-4-imidazolecarboxamide + L-Glutamine <=> D-erythro-1-(Imidazol-4-yl)glycerol 3-phosphate + 1-(5'-Phosphoribosyl)-5-amino-4-imidazolecarboxamide + L-Glutamate (R04558, EC 4.3.2.10). Catalysed by imidazole glycerol-phosphate synthase subunit HisF: IA03_04480; imidazole glycerol-phosphate synthase subunit HisH: IA03_04490.
6. D-erythro-1-(Imidazol-4-yl)glycerol 3-phosphate <=> 3-(Imidazol-4-yl)-2-oxopropyl phosphate. D-erythro-1-(Imidazol-4-yl)glycerol 3-phosphate <=> 3-(Imidazol-4-yl)-2-oxopropyl phosphate + H2O (R03457, EC 4.2.1.19). Catalysed by imidazoleglycerol-phosphate dehydratase / histidinol-phosphatase: IA03_04495.
7. 3-(Imidazol-4-yl)-2-oxopropyl phosphate <=> L-Histidinol phosphate. L-Histidinol phosphate + 2-Oxoglutarate <=> 3-(Imidazol-4-yl)-2-oxopropyl phosphate + L-Glutamate (R03243, EC 2.6.1.9). Catalysed by histidinol-phosphate aminotransferase: IA03_04500.
8. L-Histidinol phosphate <=> L-Histidinol. L-Histidinol phosphate + H2O <=> L-Histidinol + Orthophosphate (R03013, EC 3.1.3.15). Catalysed by imidazoleglycerol-phosphate dehydratase / histidinol-phosphatase: IA03_04495.
9. L-Histidinol <=> L-Histidinal. L-Histidinol + NAD+ <=> L-Histidinal + NADH + H+ (R03012, EC 1.1.1.23). Catalysed by histidinol dehydrogenase: IA03_04505.
10. L-Histidinal <=> L-Histidine. L-Histidinal + H2O + NAD+ <=> L-Histidine + NADH + H+ (R01163, EC 1.1.1.23). Catalysed by histidinol dehydrogenase: IA03_04505.

Deoxyribonucleotide biosynthesis, ADP/GDP/CDP/UDP => dATP/dGTP/dCTP/dUTP (module M00053, complete in this genome):
1. ADP <=> dADP. dADP + Thioredoxin disulfide + H2O <=> Thioredoxin + ADP (R02017, EC 1.17.4.1). Catalysed by ribonucleoside-diphosphate reductase alpha chain: IA03_02255; ribonucleoside-diphosphate reductase beta chain: IA03_02260.
2. dADP <=> dATP. ATP + dADP <=> ADP + dATP (R01137, EC 2.7.4.6). Catalysed by nucleoside-diphosphate kinase: IA03_06760.
3. New starting compound: GDP <=> dGDP. dGDP + Thioredoxin disulfide + H2O <=> GDP + Thioredoxin (R02019, EC 1.17.4.1). Catalysed by ribonucleoside-diphosphate reductase alpha chain: IA03_02255; ribonucleoside-diphosphate reductase beta chain: IA03_02260.
4. dGDP <=> dGTP. ATP + dGDP <=> ADP + dGTP (R01857, EC 2.7.4.6). Catalysed by nucleoside-diphosphate kinase: IA03_06760.
5. New starting compound: CDP <=> dCDP. dCDP + Thioredoxin disulfide + H2O <=> Thioredoxin + CDP (R02024, EC 1.17.4.1). Catalysed by ribonucleoside-diphosphate reductase alpha chain: IA03_02255; ribonucleoside-diphosphate reductase beta chain: IA03_02260.
6. dCDP <=> dCTP. ATP + dCDP <=> ADP + dCTP (R02326, EC 2.7.4.6). Catalysed by nucleoside-diphosphate kinase: IA03_06760.
7. New starting compound: UDP <=> dUDP. dUDP + Thioredoxin disulfide + H2O <=> Thioredoxin + UDP (R02018, EC 1.17.4.1). Catalysed by ribonucleoside-diphosphate reductase alpha chain: IA03_02255; ribonucleoside-diphosphate reductase beta chain: IA03_02260.
8. dUDP <=> dUTP. ATP + dUDP <=> ADP + dUTP (R02331, EC 2.7.4.6). Catalysed by nucleoside-diphosphate kinase: IA03_06760.

Gluconeogenesis, oxaloacetate => fructose-6P (module M00003, complete in this genome):
1. Oxaloacetate <=> Phosphoenolpyruvate. ATP + Oxaloacetate <=> ADP + Phosphoenolpyruvate + CO2 (R00341, EC 4.1.1.49). Catalysed by phosphoenolpyruvate carboxykinase (ATP): IA03_11780.
2. Phosphoenolpyruvate <=> 2-Phospho-D-glycerate. 2-Phospho-D-glycerate <=> Phosphoenolpyruvate + H2O (R00658, EC 4.2.1.11). Catalysed by enolase 1/2/3: eno (IA03_06285).
3. 2-Phospho-D-glycerate <=> 3-Phospho-D-glycerate (R01518, EC 5.4.2.12). Catalysed by 2,3-bisphosphoglycerate-independent phosphoglycerate mutase: IA03_10540.
4. 3-Phospho-D-glycerate <=> 3-Phospho-D-glyceroyl phosphate. ATP + 3-Phospho-D-glycerate <=> ADP + 3-Phospho-D-glyceroyl phosphate (R01512, EC 2.7.2.3). Catalysed by phosphoglycerate kinase: pgk (IA03_00020).
5. 3-Phospho-D-glyceroyl phosphate <=> D-Glyceraldehyde 3-phosphate. D-Glyceraldehyde 3-phosphate + Orthophosphate + NAD+ <=> 3-Phospho-D-glyceroyl phosphate + NADH + H+ (R01061, EC 1.2.1.12). Catalysed by glyceraldehyde 3-phosphate dehydrogenase (phosphorylating): IA03_05820, IA03_07070, IA03_07785.
6. D-Glyceraldehyde 3-phosphate <=> Glycerone phosphate (R01015, EC 5.3.1.1). Catalysed by triosephosphate isomerase (TIM): IA03_06865.
7. Glycerone phosphate + D-Glyceraldehyde 3-phosphate <=> D-Fructose 1,6-bisphosphate. D-Fructose 1,6-bisphosphate <=> Glycerone phosphate + D-Glyceraldehyde 3-phosphate (R01068, EC 4.1.2.13). Catalysed by fructose-bisphosphate aldolase, class II: IA03_01555.
8. D-Fructose 1,6-bisphosphate <=> D-Fructose 6-phosphate. D-Fructose 1,6-bisphosphate + H2O <=> D-Fructose 6-phosphate + Orthophosphate (R00762, EC 3.1.3.11). Catalysed by fructose-1,6-bisphosphatase I: IA03_01425.

Tryptophan biosynthesis, chorismate => tryptophan (module M00023, complete in this genome):
1. Chorismate <=> Anthranilate. Chorismate + Ammonia <=> Anthranilate + Pyruvate + H2O (R00985, EC 4.1.3.27). Catalysed by anthranilate synthase component I: IA03_02565; anthranilate synthase component II: IA03_02560. Alternatively: Chorismate + L-Glutamine <=> Anthranilate + Pyruvate + L-Glutamate (R00986, EC 4.1.3.27). Catalysed by anthranilate synthase component I: IA03_02565; anthranilate synthase component II: IA03_02560.
2. Anthranilate <=> N-(5-Phospho-D-ribosyl)anthranilate. N-(5-Phospho-D-ribosyl)anthranilate + Diphosphate <=> Anthranilate + 5-Phospho-alpha-D-ribose 1-diphosphate (R01073, EC 2.4.2.18). Catalysed by anthranilate phosphoribosyltransferase: IA03_02555.
3. N-(5-Phospho-D-ribosyl)anthranilate <=> 1-(2-Carboxyphenylamino)-1-deoxy-D-ribulose 5-phosphate (R03509, EC 5.3.1.24). Catalysed by phosphoribosylanthranilate isomerase: IA03_02545.
4. 1-(2-Carboxyphenylamino)-1-deoxy-D-ribulose 5-phosphate <=> Indoleglycerol phosphate. 1-(2-Carboxyphenylamino)-1-deoxy-D-ribulose 5-phosphate <=> Indoleglycerol phosphate + CO2 + H2O (R03508, EC 4.1.1.48). Catalysed by indole-3-glycerol phosphate synthase: IA03_02550.
5. Indoleglycerol phosphate <=> L-Tryptophan. L-Serine + Indoleglycerol phosphate <=> L-Tryptophan + D-Glyceraldehyde 3-phosphate + H2O (R02722, EC 4.2.1.20). Catalysed by tryptophan synthase alpha chain: IA03_02535; tryptophan synthase beta chain: IA03_02540.

Guanine ribonucleotide biosynthesis, IMP => GDP,GTP (module M00050, complete in this genome):
1. IMP <=> Xanthosine 5'-phosphate. IMP + NAD+ + H2O <=> Xanthosine 5'-phosphate + NADH + H+ (R01130, EC 1.1.1.205). Catalysed by IMP dehydrogenase: IA03_08835.
2. Xanthosine 5'-phosphate <=> GMP. ATP + Xanthosine 5'-phosphate + Ammonia <=> AMP + Diphosphate + GMP (R01230, EC 6.3.5.2). Catalysed by GMP synthase (glutamine-hydrolysing): guaA (IA03_09250). Alternatively: ATP + Xanthosine 5'-phosphate + L-Glutamine + H2O <=> AMP + Diphosphate + GMP + L-Glutamate (R01231, EC 6.3.5.2). Catalysed by GMP synthase (glutamine-hydrolysing): guaA.
3. GMP <=> GDP. ATP + GMP <=> ADP + GDP (R00332, EC 2.7.4.8). Catalysed by guanylate kinase: IA03_01690.
4. GDP <=> GTP. ATP + GDP <=> ADP + GTP (R00330, EC 2.7.4.6). Catalysed by nucleoside-diphosphate kinase: IA03_06760.

Pyrimidine ribonucleotide biosynthesis, UMP => UDP/UTP,CDP/CTP (module M00052, complete in this genome):
1. UMP <=> UDP. ATP + UMP <=> ADP + UDP (R00158, EC 2.7.4.22). Catalysed by uridylate kinase: pyrH (IA03_02145).
2. UDP <=> UTP. ATP + UDP <=> ADP + UTP (R00156, EC 2.7.4.6). Catalysed by nucleoside-diphosphate kinase: IA03_06760.
3. UTP <=> CTP. ATP + UTP + Ammonia <=> ADP + Orthophosphate + CTP (R00571, EC 6.3.4.2). Catalysed by CTP synthase: IA03_09275. Alternatively: ATP + UTP + L-Glutamine + H2O <=> ADP + Orthophosphate + CTP + L-Glutamate (R00573, EC 6.3.4.2). Catalysed by CTP synthase: IA03_09275.
4. CTP <=> CDP. ATP + CDP <=> ADP + CTP (R00570, EC 2.7.4.6). Catalysed by nucleoside-diphosphate kinase: IA03_06760.

Pantothenate biosynthesis, valine/L-aspartate => pantothenate (module M00119, complete in this genome):
1. L-Valine <=> 3-Methyl-2-oxobutanoic acid. Reaction R01214 (IA03_02220, IA03_08445, IA03_09855), as in step 5 of module M00019.
2. 3-Methyl-2-oxobutanoic acid <=> 2-Dehydropantoate. 5,10-Methylenetetrahydrofolate + 3-Methyl-2-oxobutanoic acid + H2O <=> Tetrahydrofolate + 2-Dehydropantoate (R01226, EC 2.1.2.11). Catalysed by 3-methyl-2-oxobutanoate hydroxymethyltransferase: IA03_04155, IA03_07615.
3. 2-Dehydropantoate <=> (R)-Pantoate. (R)-Pantoate + NADP+ <=> 2-Dehydropantoate + NADPH + H+ (R02472, EC 1.1.1.169). Catalysed by 2-dehydropantoate 2-reductase: IA03_07625.
4. New starting compound: L-Aspartate <=> beta-Alanine. L-Aspartate <=> beta-Alanine + CO2 (R00489, EC 4.1.1.11). Catalysed by aspartate 1-decarboxylase: IA03_00480.
